Model Exported from COBRA Toolbox (emilpaulitz/PCM): MetaCyc:S-methyl-5-thio-alpha-D-ribose 1-phosphate degradation I
Organism: an organism or community that the file does not name
4 reactions and 1 gene.

reaction | equation | compartment | EC | gene rule | PMID
R07392: S-methyl-5-thio-D-ribulose-1-phosphate hydro-lyase | S-Methyl-5-thio-D-ribulose 1-phosphate -> H2O, water + 2,3-Diketo-5-methylthiopentyl-1-phosphate | chloroplast | - | - | -
R00269: 2-oxoglutaramate amidohydrolase | H2O, water + 2-Oxoglutaramate -> alpha-Ketoglutarate, 2-Oxoglutarate + H+, proton + Ammonia | chloroplast | - | ATCol_0_5G19770 | -
R07394: 2-hydroxy-5-(methylthio)-3-oxopent-1-enyl phosphate phosphohydrolase | H2O, water + 2-Hydroxy-3-keto-5-methylthiopentenyl-1-phosphate -> Orthophosphate + 2 H+, proton + 1,2-Dihydroxy-5-(methylthio)pent-1-en-3-one | chloroplast | - | - | -
R07393: 2,3-diketo-5-methylthiopentyl-1-phosphate keto---enol-isomerase | 2,3-Diketo-5-methylthiopentyl-1-phosphate -> 2-Hydroxy-3-keto-5-methylthiopentenyl-1-phosphate | chloroplast | - | - | -